# Cardiolipin Biosynthesis CL(i-12:0/i-14:0/a-17:0/a-15:0)[rac] (SMP0501652)

Organism: Mus musculus
Category: Metabolite Pathway / Metabolic

## Summary
Cardiolipin (CL) is an important component of the inner mitochondrial membrane where it constitutes about 20% of the total lipid composition. It is essential for the optimal function of numerous enzymes that are involved in mitochondrial energy metabolism (Wikipedia). Cardiolipin biosynthesis occurs mainly in the mitochondria, but there also exists an alternative synthesis route for CDP-diacylglycerol that takes place in the endoplasmic reticulum. This second route may supplement this pathway. All membrane-localized enzymes are coloured dark green in the image. First, dihydroxyacetone phosphate (or glycerone phosphate) from glycolysis is used by the cytosolic enzyme glycerol-3-phosphate dehydrogenase [NAD(+)] to synthesize sn-glycerol 3-phosphate. Second, the mitochondrial outer membrane enzyme glycerol-3-phosphate acyltransferase esterifies an acyl-group to the sn-1 position of sn-glycerol 3-phosphate to form 1-acyl-sn-glycerol 3-phosphate (lysophosphatidic acid or LPA). Third, the enzyme 1-acyl-sn-glycerol-3-phosphate acyltransferase converts LPA into phosphatidic acid (PA or 1,2-diacyl-sn-glycerol 3-phosphate) by esterifying an acyl-group to the sn-2 position of the glycerol backbone. PA is then transferred to the inner mitochondrial membrane to continue cardiolipin synthesis. Fourth, magnesium-dependent phosphatidate cytidylyltransferase catalyzes the conversion of PA into CDP-diacylglycerol. Fifth, CDP-diacylglycerol--glycerol-3-phosphate 3-phosphatidyltransferase synthesizes phosphatidylglycerophosphate (PGP). Sixth, phosphatidylglycerophosphatase and protein-tyrosine phosphatase dephosphorylates PGP to form phosphatidylglycerol (PG). Last, cardiolipin synthase catalyzes the synthesis of cardiolipin by transferring a phosphatidyl group from a second CDP-diacylglycerol to PG. It requires a divalent metal cation cofactor.

## Proteins
Glycerol-3-phosphate dehydrogenase [NAD(+)], cytoplasmic (Gpd1, P13707); Glycerol-3-phosphate dehydrogenase [NAD(+)], cytoplasmic (Gpd1, Q5DTS5); 1-Acyl-sn-glycerol-3-phosphate acyltransferase epsilon (Agpat5, Q9D1E8); 1-acyl-sn-glycerol-3-phosphate acyltransferase epsilon (Agpat5, Q8CGN6); Phosphatidate cytidylyltransferase 2 (Cds2, Q99L43); Phosphatidate cytidylyltransferase 2 (Cds2, Q6NSU1); CDP-diacylglycerol--glycerol-3-phosphate 3-phosphatidyltransferase, mitochondrial (Pgs1, Q8BHF7); CDP-diacylglycerol--glycerol-3-phosphate 3-phosphatidyltransferase, mitochondrial (Pgs1, Q8R4R7); Phosphatidylglycerophosphatase and protein-tyrosine phosphatase 1 (Ptpmt1, Q66GT5); Phosphatidylglycerophosphatase and protein-tyrosine phosphatase 1 (Ptpmt1, Q9D622); Glycerol-3-phosphate acyltransferase; Cardiolipin synthase

## Genes in the diagram
Gpam, Crls1

## Metabolites
CDP-DG(a-17:0/a-15:0); CDP-DG(i-12:0/i-14:0); Coenzyme A; Cytidine monophosphate; Cytidine triphosphate; Dihydroxyacetone phosphate; Glycerol 3-phosphate; Hydrogen Ion; Isododecanoyl-CoA; Isotetradecanoyl-CoA; LysoPA(i-12:0/0:0); NAD; NADH; PA(i-12:0/i-14:0); PG(16:0/16:0); PGP(i-12:0/i-14:0); Phosphate; Pyrophosphate; Water

## Reactions among these elements
1. Dihydroxyacetone phosphate + NADH => Glycerol 3-phosphate + NAD; catalysed by Glycerol-3-phosphate dehydrogenase [NAD(+)], cytoplasmic (Gpd1)
2. Isododecanoyl-CoA + Glycerol 3-phosphate => Coenzyme A + LysoPA(i-12:0/0:0); catalysed by Glycerol-3-phosphate acyltransferase
3. LysoPA(i-12:0/0:0) + Isotetradecanoyl-CoA => PA(i-12:0/i-14:0) + Coenzyme A; catalysed by 1-Acyl-sn-glycerol-3-phosphate acyltransferase epsilon
4. Cytidine triphosphate + PA(i-12:0/i-14:0) => Pyrophosphate + CDP-DG(i-12:0/i-14:0); catalysed by Phosphatidate cytidylyltransferase 2
5. CDP-DG(i-12:0/i-14:0) + Glycerol 3-phosphate => PGP(i-12:0/i-14:0) + Cytidine monophosphate; catalysed by CDP-diacylglycerol--glycerol-3-phosphate 3-phosphatidyltransferase, mitochondrial

## References
PMID 3027100, PMID 3755721, PMID 3015943, PMID 1721057, PMID 16682971, PMID 16141072